Metabolite Repair in Actinoplanes sp. OR16
Subsystem of Actinoplanes_sp_OR16_lcp (mifne/co-cultivation-metabolic-atlas), a genome-scale metabolic model of Actinoplanes sp. OR16. It holds 8 reactions and 2 genes.
The model file names no subsystems; reactions are grouped by the subsystem or pathway that their identifiers have in BiGG, VMH, KEGG or MetaCyc, so a group may be only a fragment of its pathway.

1. NADH hydratase
   H2O + Nicotinamide adenine dinucleotide - reduced -> (R)-NADHX  (cytosol)
   Genes: ACTI_34400 (can also be spontaneous)

2. NADHX epimerase
   Adenosine 5'-(3-{5-[(2S)-5-carbamoyl-2-hydroxy-3,4-dihydropyridin-1-yl]-5-deoxy-?-D-ribofuranosyl} dihydrogen diphosphate) <-> (R)-NADHX  (cytosol)
   Genes: ACTI_27430

3. NADH hydratase
   H2O + Nicotinamide adenine dinucleotide - reduced -> Adenosine 5'-(3-{5-[(2S)-5-carbamoyl-2-hydroxy-3,4-dihydropyridin-1-yl]-5-deoxy-?-D-ribofuranosyl} dihydrogen diphosphate)  (cytosol)
   Genes: ACTI_34400 (can also be spontaneous)

4. NADHX dehydratase
   ADP + Adenosine 5'-(3-{5-[(2S)-5-carbamoyl-2-hydroxy-3,4-dihydropyridin-1-yl]-5-deoxy-?-D-ribofuranosyl} dihydrogen diphosphate) -> AMP + H+ + Nicotinamide adenine dinucleotide - reduced + Phosphate  (cytosol)
   Genes: ACTI_27430

5. NADPH hydratase
   H2O + Nicotinamide adenine dinucleotide phosphate - reduced -> (R)-NADPHX  (cytosol)
   Genes: ACTI_34400 (can also be spontaneous)

6. NADPHX epimerase
   (R)-NADPHX <-> (S)-NADPHX  (cytosol)
   Genes: ACTI_27430

7. NADPHX dehydratase
   ADP + (S)-NADPHX -> AMP + H+ + Nicotinamide adenine dinucleotide phosphate - reduced + Phosphate  (cytosol)
   Genes: ACTI_27430

8. NADPH hydratase
   H2O + Nicotinamide adenine dinucleotide phosphate - reduced -> (S)-NADPHX  (cytosol)
   Genes: ACTI_34400 (can also be spontaneous)

Genes: ACTI_34400, ACTI_27430